Escherichia_coli_iCH360_wo_exchange (marco-corrao/metabolic_modelling), a genome-scale metabolic model of Escherichia coli: subsystems with one or two reactions
The model file names no subsystems; reactions are grouped by the subsystem or pathway that their identifiers have in BiGG, VMH, KEGG or MetaCyc, so a group may be only a fragment of its pathway.

Cofactor and Prosthetic Group Biosynthesis
- Oxidized glutathione + H+ + Nicotinamide adenine dinucleotide phosphate - reduced <=> 2 Reduced glutathione + Nicotinamide adenine dinucleotide phosphate in the cytosol. Glutathione oxidoreductase (EC 1.8.1.7), encoded by gor [b3500].
- 7,8-Dihydrofolate + H+ + Nicotinamide adenine dinucleotide phosphate - reduced <=> Nicotinamide adenine dinucleotide phosphate + 5,6,7,8-Tetrahydrofolate in the cytosol. Dihydrofolate reductase (EC 1.5.1.3), encoded by folM [b1606] or folA [b0048].

Butanoate metabolism
- CO2 + H2O <=> H+ + Bicarbonate in the cytosol. HCO3 equilibration reaction (EC 4.2.1.1), encoded by can [b0126] or cynT [b0339].

Biomass and maintenance functions
- ATP + H2O => ADP + H+ + Phosphate in the cytosol. ATP maintenance requirement (EC 3.6.1.5, 3.6.3.34, 3.6.3.20, 3.6.3.53, 3.6.3.8, 3.6.3.32, 3.6.4.12, 3.6.3.48, 3.6.3.40, 3.6.3.9, 3.6.3.23, 3.6.3.22, 3.6.3.54, 3.6.3.1, 3.6.1.8, 3.6.3.29, 3.6.3.17, 3.6.3.50, 3.6.3.39, 3.6.3.19, 3.6.3.4, 3.6.3.35, 3.6.3.16, 3.6.4.4, 3.6.3.37, 3.6.4.8, 3.6.3.31, 3.6.3.6, 3.6.4.5, 3.6.3.52, 3.6.3.2, 3.6.3.14, 3.6.3.51, 3.6.3.25, 3.6.3.38, 3.6.3.33, 3.6.3.43, 3.6.4.10, 3.6.4.13, 3.6.3.3, 3.6.3.10, 3.6.3.24, 3.6.3.44, 3.6.3.15, 3.6.3.5, 3.6.1.3, 3.6.1.15, 3.6.4.2, 3.6.4.3, 3.6.3.42, 3.6.3.11, 3.6.3.28, 3.6.3.30, 3.6.4.1, 3.6.4.11, 3.6.3.47, 3.6.4.6, 3.6.3.36, 3.6.3.21, 3.6.3.12, 3.6.3.18, 3.6.3.26, 3.6.3.27, 3.6.3.7, 3.6.4.9, 3.6.4.7, 3.6.3.46, 3.6.3.41, 3.6.3.49), no gene assigned.

Iron uptake and metabolism
- 2 Flavodoxin semi oxidized + Nicotinamide adenine dinucleotide phosphate - reduced => 2 Flavodoxin reduced + H+ + Nicotinamide adenine dinucleotide phosphate in the cytosol. Flavodoxin reductase (NADPH), encoded by (fpr [b3924] and fldB [b2895]) or (fpr [b3924] and fldA [b0684]).